One subsystem of Gut microbiome atlas model msp_0977, a genome-scale metabolic model of Flavonifractor sp. 2789STDY5834895 & sp. 2789STDY5834937 /  [Clostridium] sp. 2789STDY5608878 (metagenomic species pangenome msp_0977): 8 reactions.
The model file names no subsystems; reactions are grouped by the subsystem or pathway that their identifiers have in BiGG, VMH, KEGG or MetaCyc, so a group may be only a fragment of its pathway.

1. 4-Hydroxy-4-carboxymethyl-2-oxoglutarate pyruvate-lyase, EC 4.1.3.17
   4-Carboxy-4-hydroxy-2-oxoadipate → Pyruvate + Oxaloacetate  (cytosol)

2. 4-Hydroxy-4-methyl-2-oxoglutarate pyruvate-lyase, EC 4.1.3.17
   2 Pyruvate → Parapyruvate  (cytosol)

3. (S)-3-Hydroxybutanoyl-CoA:NADP+ oxidoreductase, EC 1.1.1.157
   NADPH + H+ + Acetoacetyl-CoA → NADP + (S)-3-Hydroxybutyryl-CoA  (cytosol)

4. 4-Oxalocrotonate carboxy-lyase, EC 4.1.1.77
   H+ + 4-Oxalocrotonate ⇌ CO2 + Oxopent-4-enoate  (cytosol)

5. Glutaconyl-1-CoA carboxy-lyase, EC 4.1.1.70
   H+ + Glutaconyl-1-CoA → CO2 + Crotonyl-CoA  (cytosol)

6. 4-Carboxymuconolactone carboxy-lyase, EC 4.1.1.44
   H+ + 4-Carboxymuconolactone ⇌ CO2 + 3-oxoadipate-enol-lactone  (cytosol)

7. 4-Carboxymethylbut-3-en-4-olide enol-lactonohydrolase, EC 3.1.1.24
   H2O + 3-oxoadipate-enol-lactone → H+ + 3-Oxoadipate  (cytosol)

8. rxn03864, EC 1.1.1.-
   NADH + H+ + 2-Oxocyclohexane-1-carbonyl-CoA → NAD + 2-Hydroxycyclohexane-1-carboxyl-CoA  (cytosol)

Subsystem: Benzoate degradation